One subsystem of Nogales2008 - Genome-scale metabolic network of Pseudomonas putida (iJN746) (ankueken/network_reduction_by_balanced_complexes), a genome-scale metabolic model of Pseudomonas putida KT2440: 4 reactions and 2 genes.
The model file names no subsystems; reactions are grouped by the subsystem or pathway that their identifiers have in BiGG, VMH, KEGG or MetaCyc, so a group may be only a fragment of its pathway.

1. 2-Oxobutanoate dehydrogenase, cytosolic
   2-Oxobutanoate + CoA + NAD+ → CO2 + NADH + Propanoyl-CoA  (cytosol)

2. 2-Oxobutanoate dehydrogenase, cytosolic
   CO2 + NADH + Propanoyl-CoA → 2-Oxobutanoate + CoA + NAD+  (cytosol)

3. L-serine ammonia-lyase, EC 4.3.1.15, 4.3.1.17, 4.3.1.19
   L-Serine → H+ + Ammonia + Pyruvate  (cytosol)
   Genes: PP_3446 or PP_5149

4. L-serine ammonia-lyase, EC 4.3.1.15, 4.3.1.17, 4.3.1.19
   H+ + Ammonia + Pyruvate → L-Serine  (cytosol)
   Genes: PP_3446 or PP_5149

Subsystem: Glycine, serine and threonine metabolism